Zeatin biosynthesis in Salmonella enterica subsp. arizonae serovar 62:z4,z23:- str. RSK2980
Subsystem of Path2Models BMID000000141069, a genome-scale metabolic model of Salmonella enterica subsp. arizonae serovar 62:z4,z23:- str. RSK2980. It holds 1 reaction and 1 gene.
The model assigns no subsystems; reactions are grouped by the KEGG pathway of their KEGG reaction, so a group may be only a fragment of its pathway. Arrows are two-way because the pipeline did not curate directions.

1. delta2-isopentenyl-diphosphate:tRNA isopentenyltransferase, EC 2.5.1.75, 2.5.1.8
   Dimethylallyl diphosphate + polynucleotide <-> diphosphate(3-) + tRNA containing 6-isopentenyladenosine  (intracellular)
   Genes: SARI_03271